One subsystem of SRR9275402.asm1 (Gibbons-Lab/2021_microbiome_course_data), a genome-scale metabolic model of an organism or community that the file does not name: 17 reactions and 11 genes.
The model file names no subsystems; reactions are grouped by the subsystem or pathway that their identifiers have in BiGG, VMH, KEGG or MetaCyc, so a group may be only a fragment of its pathway.

1. Tetrahydrodipicolinate acetyltransferase, EC 2.3.1.-, 2.3.1.89
   Acetyl-CoA + H2O + 2,3,4,5-Tetrahydrodipicolinate ⇌ N Acetyl L 2 amino 6 oxopimelate + Coenzyme A  (cytosol)
   Rhea 13085, 13086; KEGG R04364; MetaNetX MNXR95864

2. Acetyl L L diaminopimelate aminotransferase
   N Acetyl L 2 amino 6 oxopimelate + L-Glutamate → N6 Acetyl LL 2 6 diaminopimelate + 2-Oxoglutarate  (cytosol)
   Genes: k141_357_19
   MetaNetX MNXR95903

3. N6 acetyl LL 2 6 diaminoheptanedioate amidohydrolase
   N6 Acetyl LL 2 6 diaminopimelate + H2O ⇌ LL-2,6-Diaminoheptanedioate + Acetate  (cytosol)
   MetaNetX MNXR95477

4. Histidinol phosphate transaminase, EC 2.6.1.9
   L-Glutamate + 3-(Imidazol-4-yl)-2-oxopropyl phosphate ⇌ 2-Oxoglutarate + L-Histidinol phosphate  (cytosol)
   Genes: k141_186_23
   Rhea 23744, 23745; KEGG R03243; MetaNetX MNXR95852

5. Ornithine transaminase, EC 2.6.1.13
   2-Oxoglutarate + L Ornithine → L-Glutamate 5-semialdehyde + L-Glutamate  (cytosol)
   Genes: k141_250_19
   Rhea 25160, 25161; KEGG R00667; MetaNetX MNXR102220

6. Ornithine transacetylase, EC 2.3.1.35
   N2-Acetyl-L-ornithine + L-Glutamate ⇌ N-Acetyl-L-glutamate + L Ornithine  (cytosol)
   Rhea 15349, 15350; KEGG R02282; MetaNetX MNXR102221

7. Dihydroxy acid dehydratase  2 3 dihydroxy 3 methylpentanoate
   (R)-2,3-Dihydroxy-3-methylpentanoate → R 2 Oxo 3 methylpentanoate + H2O  (cytosol)
   Genes: k141_435_92
   MetaNetX MNXR97360

8. Isoleucine dehydrogenase, EC 1.4.1.20, 1.4.1.9
   H2O + L-Isoleucine + Nicotinamide adenine dinucleotide ⇌ R 2 Oxo 3 methylpentanoate + H+ + Nicotinamide adenine dinucleotide - reduced + Ammonium  (cytosol)
   MetaNetX MNXR100816

9. Imidazole glycerol 3 phosphate synthase, EC 2.4.2.-, 4.1.3.-
   L-Glutamine + 5-[(5-phospho-1-deoxyribulos-1-ylamino)methylideneamino]-1-(5-phosphoribosyl)imidazole-4-carboxamide → 5-Amino-1-(5-Phospho-D-ribosyl)imidazole-4-carboxamide + D-erythro-1-(Imidazol-4-yl)glycerol 3-phosphate + L-Glutamate + H+  (cytosol)
   Genes: k141_289_10 or (k141_289_10 and k141_289_8)
   Rhea 24793, 24794; KEGG R04558; MetaNetX MNXR100811

10. Imidazoleglycerol phosphate dehydratase, EC 4.2.1.19
   D-erythro-1-(Imidazol-4-yl)glycerol 3-phosphate → H2O + 3-(Imidazol-4-yl)-2-oxopropyl phosphate  (cytosol)
   Genes: k141_186_24
   Rhea 11040, 11041; KEGG R03457; MetaNetX MNXR100813

11. Imidazolonepropionase, EC 3.5.2.7
   4-Imidazolone-5-propanoate + H2O → N-Formimidoyl-L-glutamate  (cytosol)
   Genes: k141_378_71
   Rhea 23660, 23661; KEGG R02288; MetaNetX MNXR100896

12. L methionine R oxide reductase  trdrd
   L methionine R oxide + Reduced thioredoxin → H2O + L-Methionine + Oxidized thioredoxin  (cytosol)
   MetaNetX MNXR101485

13. L methionine S oxide reductase  trdrd, EC 1.8.4.13, 1.8.4.14
   L Methionine S oxide + Reduced thioredoxin → H2O + L-Methionine + Oxidized thioredoxin  (cytosol)
   KEGG R02025; MetaNetX MNXR101484

14. Phosphoribosyl AMP cyclohydrolase, EC 3.5.4.19
   H2O + 1-(5-Phosphoribosyl)-AMP → 1-(5-Phosphoribosyl)-5-[(5-phosphoribosylamino)methylideneamino]imidazole-4-carboxamide  (cytosol)
   Genes: k141_289_11
   Rhea 20049, 20050; KEGG R04037; MetaNetX MNXR103154

15. Sulfinoalanine decarboxylase, EC 4.1.1.15, 4.1.1.29
   L-Cysteate + H+ → CO2 + Taurine  (cytosol)
   Rhea 25221, 25222; KEGG R01682; MetaNetX MNXR101032

16. Tryptophanase  L cysteine, EC 4.4.1.1, 4.4.1.28, 4.4.1.8
   L-Cysteine + H2O → Hydrogen sulfide + Ammonium + Pyruvate  (cytosol)
   Genes: k141_390_95
   Rhea 24931, 24932; KEGG R00782; MetaNetX MNXR96994

17. 2 keto 4 methylthiobutyrate transamination
   2-keto-4-methylthiobutyrate + L-Aspartate → L-Methionine + Oxaloacetate  (cytosol)
   Genes: k141_247_49
   MetaNetX MNXR105129

Subsystem: Amino acids and related molecules